A KEGG organism pathway
Organism: Bacteroides fragilis NCTC 9343 (Prokaryotes > Bacteria > Bacteroidota > Bacteroides)
Derived from the reference map by orthology, which does not show that the pathway is active here.

Reactions
  L-Aspartate => 4-Phospho-L-aspartate. ATP + L-Aspartate <=> ADP + 4-Phospho-L-aspartate (R00480, EC 2.7.2.4). Catalysed by aspartate kinase: BF9343_0502, BF9343_2799; bifunctional aspartokinase / homoserine dehydrogenase 1: thrA (BF9343_0533).
  Sulfate => Adenylyl sulfate. ATP + Sulfate <=> Diphosphate + Adenylyl sulfate (R00529, EC 2.7.7.4). Catalysed by sulfate adenylyltransferase subunit 1: cysN (BF9343_1596); sulfate adenylyltransferase subunit 2: cysD (BF9343_1595).
  Pyruvate + L-Aspartate 4-semialdehyde => (2S,4S)-4-Hydroxy-2,3,4,5-tetrahydrodipicolinate. L-Aspartate 4-semialdehyde + Pyruvate <=> (2S,4S)-4-Hydroxy-2,3,4,5-tetrahydrodipicolinate + H2O (R10147, EC 4.3.3.7). Catalysed by 4-hydroxy-tetrahydrodipicolinate synthase: dapA2 (BF9343_2405), dapA1 (BF9343_3759).
  (2S,4S)-4-Hydroxy-2,3,4,5-tetrahydrodipicolinate => 2,3,4,5-Tetrahydrodipicolinate. 2,3,4,5-Tetrahydrodipicolinate + NAD+ + H2O <=> (2S,4S)-4-Hydroxy-2,3,4,5-tetrahydrodipicolinate + NADH + H+ (R04198, EC 1.17.1.8). Catalysed by 4-hydroxy-tetrahydrodipicolinate reductase: BF9343_0146.
  (2S,4S)-4-Hydroxy-2,3,4,5-tetrahydrodipicolinate => 2,3,4,5-Tetrahydrodipicolinate. 2,3,4,5-Tetrahydrodipicolinate + NADP+ + H2O <=> (2S,4S)-4-Hydroxy-2,3,4,5-tetrahydrodipicolinate + NADPH + H+ (R04199, EC 1.17.1.8). Catalysed by 4-hydroxy-tetrahydrodipicolinate reductase: BF9343_0146.

Other genes on the map
  asd (BF9343_0373): putative aspartate-semialdehyde dehydrogenase [K00133; EC 1.2.1.11]

This pathway is Monobactam biosynthesis - Bacteroides fragilis NCTC 9343.
KEGG pathway bfs00261
Class: Metabolism > Biosynthesis of other secondary metabolites

Monobactams are beta-lactam antibiotics containing a monocyclic beta-lactam nucleus, which is structurally different from penicillin and cephalosporin core structures with another fused ring. This diagram shows biosynthesis of nocardicin A, a naturally occurring monobactam, via the pentapeptide formed by condensation of L-4-hydroxyphenylglycine (L-pHPG), L-arginine and L-serine. Other naturally occurring monobactams are also shown but the biosynthetic pathway is not yet fully characterized. Sulfazecin and other 3-aminomonobactamic acid derivatives are derived from serine or threonine, and tabtoxinine-beta-lactam is a phytotoxin. Aztreonam, a synthetic monobactam originally isolated as SQ 26,180 from Chromobacterium violaceum, is the first clinically used monobactam.
